One subsystem of Generic genome-scale metabolic model of Homo sapiens (saracardoso/Metabolic_Models), a genome-scale metabolic model of Homo sapiens: 16 reactions and 9 genes.

1. HMR_1535, EC 1.3.1.72
   H+ + lanosterol + NADPH → 24,25-dihydrolanosterol + NADP+  (cytosol)
   Genes: DHCR24

2. Sterol 14Alpha-Demethylase, EC 1.14.13.70
   24,25-dihydrolanosterol + H+ + NADPH + O2 → 4,4-dimethyl-14alpha-hydroxymethyl-5alpha-cholesta-8-en-3beta-ol + H2O + NADP+  (cytosol)
   Genes: CYP51A1

3. Sterol 14Alpha-Demethylase, EC 1.14.13.70
   4,4-dimethyl-14alpha-hydroxymethyl-5alpha-cholesta-8-en-3beta-ol + H+ + NADPH + O2 → 4,4-dimethyl-14alpha-formyl-5alpha-cholesta-8-en-3beta-ol + 2 H2O + NADP+  (cytosol)
   Genes: CYP51A1

4. Sterol 14Alpha-Demethylase, EC 1.14.13.70
   4,4-dimethyl-14alpha-formyl-5alpha-cholesta-8-en-3beta-ol + NADPH + O2 → 4,4-dimethyl-5alpha-cholesta-8,14-dien-3-beta-ol + formate + H2O + NADP+  (cytosol)
   Genes: CYP51A1

5. Delta14-Sterol Reductase, EC 1.3.1.70
   4,4-dimethyl-5alpha-cholesta-8,14-dien-3-beta-ol + H+ + NADPH → 4,4-dimethyl-5alpha-cholesta-8-en-3-beta-ol + NADP+  (cytosol)
   Genes: LBR or TM7SF2
   Evidence: PMID 11111101

6. Methylsterol Monooxygenase, EC 1.14.13.72
   4,4-dimethyl-5alpha-cholesta-8-en-3-beta-ol + H+ + NADPH + O2 → 4alpha-hydroxymethyl-4beta-methyl-5alpha-cholesta-8-en-3beta-ol + H2O + NADP+  (cytosol)
   Genes: MSMO1 or FAXDC2

7. Methylsterol Monooxygenase, EC 1.14.13.72
   4alpha-hydroxymethyl-4beta-methyl-5alpha-cholesta-8-en-3beta-ol + H+ + NADPH + O2 → 4alpha-formyl-4beta-methyl-5alpha-cholesta-8-en-3beta-ol + 2 H2O + NADP+  (cytosol)
   Genes: MSMO1 or FAXDC2

8. Methylsterol Monooxygenase, EC 1.14.13.72
   4alpha-formyl-4beta-methyl-5alpha-cholesta-8-en-3beta-ol + H+ + NADPH + O2 → 4alpha-carboxy-4beta-methyl-5alpha-cholesta-8-en-3beta-ol + H2O + NADP+  (cytosol)
   Genes: MSMO1 or FAXDC2

9. 3Beta-Hydroxysteroid-4Alpha-Carboxylate 3-Dehydrogenase (Decarboxylating), EC 1.1.1.170
   4alpha-carboxy-4beta-methyl-5alpha-cholesta-8-en-3beta-ol + NADP+ → 4alpha-methyl-5alpha-cholesta-8-en-3-one + CO2 + H+ + NADPH  (cytosol)
   Genes: NSDHL

10. 3Beta-Hydroxysteroid 3-Dehydrogenase, EC 1.1.1.270
   4alpha-methyl-5alpha-cholesta-8-en-3-one + H+ + NADPH → 4alpha-methyl-cholesta-8-enol + NADP+  (cytosol)
   Genes: HSD17B7

11. Methylsterol Monooxygenase, EC 1.14.13.72
   4alpha-methyl-cholesta-8-enol + H+ + NADPH + O2 → 4alpha-hydroxymethyl-5alpha-cholesta-8-en-3beta-ol + H2O + NADP+  (cytosol)
   Genes: MSMO1 or FAXDC2

12. Methylsterol Monooxygenase, EC 1.14.13.72
   4alpha-hydroxymethyl-5alpha-cholesta-8-en-3beta-ol + H+ + NADPH + O2 → 4alpha-formyl-5alpha-cholesta-8-en-3beta-ol + 2 H2O + NADP+  (cytosol)
   Genes: MSMO1 or FAXDC2

13. Methylsterol Monooxygenase, EC 1.14.13.72
   4alpha-formyl-5alpha-cholesta-8-en-3beta-ol + H+ + NADPH + O2 → 4alpha-carboxy-5alpha-cholesta-8-en-3beta-ol + H2O + NADP+  (cytosol)
   Genes: MSMO1 or FAXDC2

14. 3Beta-Hydroxysteroid-4Alpha-Carboxylate 3-Dehydrogenase (Decarboxylating), EC 1.1.1.170
   4alpha-carboxy-5alpha-cholesta-8-en-3beta-ol + NADP+ → 5alpha-cholesta-8-en-3-one + CO2 + H+ + NADPH  (cytosol)
   Genes: NSDHL

15. 3Beta-Hydroxysteroid 3-Dehydrogenase, EC 1.1.1.270
   5alpha-cholesta-8-en-3-one + H+ + NADPH → cholestenol + NADP+  (cytosol)
   Genes: HSD17B7

16. HMR_1553, EC 5.3.3.5
   cholestenol → lathosterol  (cytosol)
   Genes: EBP
   Evidence: PMID 11111101, 12133002, 4475632, 5810070

Genes: DHCR24, CYP51A1, LBR, TM7SF2, MSMO1, FAXDC2, NSDHL, HSD17B7, EBP

Subsystem: Cholesterol biosynthesis 3 (Kandustch-Russell pathway)